One subsystem of Leuconostoc citreum 1300 LCIT 132 3537 30873 (ModelSEED/AGORA2_models), a genome-scale metabolic model of Leuconostoc citreum: 3 reactions and 4 genes.
The model file names no subsystems; reactions are grouped by the subsystem or pathway that their identifiers have in BiGG, VMH, KEGG or MetaCyc, so a group may be only a fragment of its pathway.

1. R R butanediol dehydrogenase, EC 1.1.1.4
   R R 2 3 Butanediol + Nicotinamide adenine dinucleotide <-> (R)-Acetoin + proton + Nicotinamide adenine dinucleotide - reduced  (cytoplasm)
   Genes: ADC70_RS02295

2. acetoin dehydrogenase, EC 1.1.1.5
   (R)-Acetoin + Nicotinamide adenine dinucleotide -> Diacetyl + proton + Nicotinamide adenine dinucleotide - reduced  (cytoplasm)
   Genes: ADC70_RS02295

3. acetoin dehydrogenase complex, EC 2.3.1.190
   (R)-Acetoin + Coenzyme A + Nicotinamide adenine dinucleotide <-> Acetaldehyde + Acetyl-CoA + proton + Nicotinamide adenine dinucleotide - reduced  (cytoplasm)
   Genes: unknown gene and ADC70_RS01615 and ADC70_RS01630 and ADC70_RS01620

Genes: ADC70_RS02295, ADC70_RS01615, ADC70_RS01630, ADC70_RS01620

Subsystem: Butanoate metabolism